One subsystem of 725.21 (emmamglass/PATHGENN), a genome-scale metabolic model of Haemophilus influenzae biotype aegyptius: 20 reactions and 3 genes.
The model file names no subsystems; reactions are grouped by the subsystem or pathway that their identifiers have in BiGG, VMH, KEGG or MetaCyc, so a group may be only a fragment of its pathway.
Gene identifiers with a prefix, such as hin:HI0185, appear to be sequence matches in KEGG and can belong to other species.

- Chloral hydrate + NADH + H+ <=> Trichloroethanol + H2O + NAD in the cytosol. Trichloroethanol:NAD+ oxidoreductase (EC 1.1.1.1), encoded by hin:HI0185.
- 2,3-Epoxyaflatoxin B1 + GSH <=> Aflatoxin B1exo-8,9-epoxide-GSH in the cytosol. glutathione-S-transferase (EC 2.5.1.18), encoded by hif:HIBPF_01570 or cmp:Cha6605_2176.
- 2,2-Dichlorooxirane + GSH <=> 2-(S-Glutathionyl)acetyl chloride + Cl- + H+ in the cytosol. 1,1-Dichloroethylene-Epoxide:Glutathione S-(Chloroepoxyethyl)Transferase [2-(S-Glutathionyl)Acetyl-Chloride-Forming] (EC 2.5.1.18), encoded by hif:HIBPF_01570 or cmp:Cha6605_2176.
- TCE + GSH <=> DCVG + H+ + Cl- in the cytosol. Trichloroethene:Glutathione S-(1,2-Dichlorovinyl)Transferase (EC 2.5.1.18), encoded by hif:HIBPF_01570 or cmp:Cha6605_2176.
- GSH + 2-(S-Glutathionyl)acetyl chloride <=> 2-(S-Glutathionyl)acetyl glutathione + H+ + Cl- in the cytosol. 2-(S-Glutathionyl)Acetyl-Chloride:Glutathione 2-(S-Glutathionyl)Acetyltransferase (EC 2.5.1.18), encoded by hif:HIBPF_01570 or cmp:Cha6605_2176.
- Chloroacetyl chloride + GSH <=> S-(2-Chloroacetyl)glutathione + H+ + Cl- in the cytosol. Chloroacetyl-Chloride:Glutathione S-Chloroacetyltransferase (EC 2.5.1.18), encoded by hif:HIBPF_01570 or cmp:Cha6605_2176.
- 1-Nitronaphthalene-5,6-oxide + GSH <=> 1-Nitro-5-hydroxy-6-glutathionyl-5,6-dihydronaphthalene in the cytosol. 1-Nitro-5-Hydroxy-6-Glutathionyl-5,6-Dihydronaphthalene Glutathione-Lyase (Epoxide-Forming) (EC 2.5.1.18), encoded by hif:HIBPF_01570 or cmp:Cha6605_2176.
- 1-Nitronaphthalene-7,8-oxide + GSH <=> 1-Nitro-7-hydroxy-8-glutathionyl-7,8-dihydronaphthalene in the cytosol. 1-Nitro-7-Hydroxy-8-Glutathionyl-7,8-Dihydronaphthalene Glutathione-Lyase (Epoxide-Forming) (EC 2.5.1.18), encoded by hif:HIBPF_01570 or cmp:Cha6605_2176.
- Bromobenzene-2,3-oxide + GSH <=> 2,3-Dihydro-2-S-glutathionyl-3-hydroxy bromobenzene in the cytosol. 2,3-Dihydro-2-S-Glutathionyl-3-Hydroxy Bromobenzene Glutathione-Lyase (Epoxide-Forming) (EC 2.5.1.18), encoded by hif:HIBPF_01570 or cmp:Cha6605_2176.
- Benzo[a]pyrene-cis-7,8-dihydrodiol + GSH <=> 7,8-Dihydro-7-hydroxy-8-S-glutathionyl-benzo[a]pyrene + H2O in the cytosol. 7,8-dihydro-7-hydroxy-8-S-glutathionyl-benzo[a]pyrene hydrolase (EC 2.5.1.18), encoded by hif:HIBPF_01570 or cmp:Cha6605_2176.
- (1S,2R)-Naphthalene epoxide + GSH <=> (1S)-Hydroxy-(2S)-glutathionyl-1,2-dihydronaphthalene in the cytosol. (1S)-Hydroxy-(2S)-Glutathionyl-1,2-Dihydronaphthalene Glutathione-Lyase (Epoxide-Forming) (EC 2.5.1.18), encoded by hif:HIBPF_01570 or cmp:Cha6605_2176.
- 2,2-Dichloroacetaldehyde + GSH <=> S-(2,2-Dichloro-1-hydroxy)ethyl glutathione in the cytosol. S-(2,2-Dichloro-1-Hydroxy)Ethyl-Glutathione 2,2-Dichloroacetaldehyde-Lyase (Glutathione-Forming) (EC 2.5.1.18), encoded by hif:HIBPF_01570 or cmp:Cha6605_2176.
- Benzo[a]pyrene-4,5-oxide + GSH <=> 4,5-Dihydro-4-hydroxy-5-S-glutathionyl-benzo[a]pyrene in the cytosol. 4,5-Dihydro-4-Hydroxy-5-S-Glutathionyl-Benzo[A]Pyrene Glutathione-Lyase (Epoxide-Forming) (EC 2.5.1.18), encoded by hif:HIBPF_01570 or cmp:Cha6605_2176.
- 2-Bromoacetaldehyde + GSH <=> HBr + S-(Formylmethyl)glutathione + H+ in the cytosol. 2-Bromoacetaldehyde:Glutathione S-(Formylmethyl)Transferase (EC 2.5.1.18), encoded by hif:HIBPF_01570 or cmp:Cha6605_2176.
- 1,2-Dibromoethane + GSH <=> Glutathione episulfonium ion + H+ + 2 HBr in the cytosol. 1,2-Dibromoethane:Glutathione Ethylenetransferase (EC 2.5.1.18), encoded by hif:HIBPF_01570 or cmp:Cha6605_2176.
- GSH + (1S,2R)-Naphthalene epoxide <=> (1R)-Glutathionyl-(2R)-hydroxy-1,2-dihydronaphthalene in the cytosol. (1R)-Glutathionyl-(2R)-Hydroxy-1,2-Dihydronaphthalene Glutathione-Lyase (Epoxide-Forming) (EC 2.5.1.18), encoded by hif:HIBPF_01570 or cmp:Cha6605_2176.
- Bromobenzene-3,4-oxide + GSH <=> 3,4-Dihydro-3-hydroxy-4-S-glutathionyl bromobenzene in the cytosol. 3,4-Dihydro-3-Hydroxy-4-S-Glutathionyl Bromobenzene Glutathione-Lyase (Epoxide-Forming) (EC 2.5.1.18), encoded by hif:HIBPF_01570 or cmp:Cha6605_2176.
- GSH + 1-Nitronaphthalene-5,6-oxide <=> 1-Nitro-5-glutathionyl-6-hydroxy-5,6-dihydronaphthalene in the cytosol. 1-Nitro-5-Glutathionyl-6-Hydroxy-5,6-Dihydronaphthalene Glutathione-Lyase (Epoxide-Forming) (EC 2.5.1.18), encoded by hif:HIBPF_01570 or cmp:Cha6605_2176.
- (1R,2S)-Naphthalene epoxide + GSH <=> (1R)-Hydroxy-(2R)-glutathionyl-1,2-dihydronaphthalene in the cytosol. (1R)-Hydroxy-(2R)-Glutathionyl-1,2-Dihydronaphthalene Glutathione-Lyase (Epoxide-Forming) (EC 2.5.1.18), encoded by hif:HIBPF_01570 or cmp:Cha6605_2176.
- GSH + 1-Nitronaphthalene-7,8-oxide <=> 1-Nitro-7-glutathionyl-8-hydroxy-7,8-dihydronaphthalene in the cytosol. 1-Nitro-7-Glutathionyl-8-Hydroxy-7,8-Dihydronaphthalene Glutathione-Lyase (Epoxide-Forming) (EC 2.5.1.18), encoded by hif:HIBPF_01570 or cmp:Cha6605_2176.

Subsystem: Metabolism of xenobiotics by cytochrome P450